One subsystem of AGORA2 Escherichia coli KTE10, a genome-scale metabolic model of Escherichia coli KTE10, version 2.01: 4 reactions and 6 genes.

reaction | equation | compartment | EC | gene rule | PMID
Adenine Phosphoribosyltransferase | Adenine + 5-Phospho-alpha-D-ribose 1-diphosphate → AMP + Diphosphate | cytosol | 2.4.2.7, 2.4.2.8 | WP_000127356.1 or WCM_RS11975 | -
Guanine Phosphoribosyltransferase | Guanine + 5-Phospho-alpha-D-ribose 1-diphosphate → GMP + Diphosphate | cytosol | 2.4.2.22, 2.4.2.7, 2.4.2.8 | WCM_RS13560 or WCM_RS12960 | -
Hypoxanthine Phosphoribosyltransferase (Hypoxanthine) | Hypoxanthine + 5-Phospho-alpha-D-ribose 1-diphosphate → IMP + Diphosphate | cytosol | 2.4.2.8 | WCM_RS13560 | -
uracil phosphoribosyltransferase | 5-Phospho-alpha-D-ribose 1-diphosphate + uracil → Diphosphate + UMP | cytosol | 2.4.2.9 | (WCM_RS01060 or WP_001295473.1) and unknown gene | -

Genes: WP_000127356.1, WCM_RS11975, WCM_RS13560, WCM_RS12960, WCM_RS01060, WP_001295473.1

Subsystem: Nucleotide salvage pathway